AGORA2 Salmonella enterica subsp enterica serovar Newport str Henan 3: Tryptophan metabolism
Organism: Salmonella enterica subsp enterica serovar Newport str Henan 3
16 reactions and 27 genes.

1. 5-Hydroxy-L-Tryptophan Decarboxy-Lyase (5HLTDL), EC 4.1.1.28
   5-hydroxy-L-tryptophan + H+ => CO2 + Serotonin  (cytosol)
   Genes: WP_001005548.1 or G208_RS43815
   MetaNetX MNXR95078

2. 5-Hydroxykynurenamine Decarboxy-Lyase (5HXKYNDCL), EC 4.1.1.28
   5-hydroxykynurenine + H+ => 5-Hydroxykynurenamine + CO2  (cytosol)
   Genes: G208_RS43815 or WP_001005548.1
   MetaNetX MNXR279

3. Acetyl Coenzyme A C-Acetyltransferase (ACACT1r), EC 2.3.1.9
   2 Acetyl-CoA <=> Acetoacetyl-CoA + CoA  (cytosol)
   Genes: (WP_001248130.1 or G208_RS46080 or G208_RS38780 or WP_000438778.1) or (G208_RS46080 or G208_RS38780 or G208_RS36300 or WP_000665977.1)
   Rhea 21039; KEGG R00238; MetaNetX MNXR95194

4. anthranilate synthase (ANS), EC 4.1.3.27
   chorismate + L-glutamine => anthranilate + L-glutamate + H+ + Pyruvate  (cytosol)
   Genes: 1275975.3.437_2_5.peg or 1275975.3.438_1.peg
   MetaNetX MNXR32743

5. anthranilate phosphoribosyltransferase (ANPRT), EC 2.4.2.18
   anthranilate + 5-Phospho-alpha-D-ribose 1-diphosphate => Diphosphate + N-(5-Phospho-D-ribosyl)anthranilate  (cytosol)
   Genes: 1275975.3.437_2_5.peg
   MetaNetX MNXR68365

6. phosphoribosylanthranilate isomerase (PRAI), EC 5.3.1.24
   N-(5-Phospho-D-ribosyl)anthranilate <=> 1-(2-Carboxyphenylamino)-1-deoxy-D-ribulose 5-phosphate  (cytosol)
   Genes: G208_RS26685
   MetaNetX MNXR4422

7. indole-3-glycerol-phosphate synthase (IGPS), EC 4.1.1.48
   1-(2-Carboxyphenylamino)-1-deoxy-D-ribulose 5-phosphate + H+ => C-(3-Indolyl)-glycerol 3-phosphate + CO2 + H2O  (cytosol)
   Genes: G208_RS26685
   MetaNetX MNXR3091

8. tryptophan synthase (indoleglycerol phosphate) (TRPS1), EC 4.2.1.20
   C-(3-Indolyl)-glycerol 3-phosphate + L-serine => Glyceraldehyde 3-phosphate + H2O + L-tryptophan  (cytosol)
   Genes: 1275975.3.435_10.peg or 1275975.3.436_11.peg
   MetaNetX MNXR7565

9. (1S,2R)-1-C-(indol-3-yl)glycerol 3-phosphate (TRPS3r), EC 4.2.1.20
   C-(3-Indolyl)-glycerol 3-phosphate <=> Glyceraldehyde 3-phosphate + Indole  (cytosol)
   Genes: (G208_RS26675 and G208_RS26670) or G208_RS42250
   MetaNetX MNXR9546

10. tryptophan synthase (indole) (TRPS2), EC 4.2.1.122, 4.2.1.20
   Indole + L-serine => H2O + L-tryptophan  (cytosol)
   Genes: (G208_RS26670 and G208_RS26675) or G208_RS42250

11. L-Tryptophan Decarboxy-Lyase (LTDCL), EC 4.1.1.28
   H+ + L-tryptophan => CO2 + Tryptamine  (cytosol)
   Genes: WP_001005548.1 or G208_RS43815
   Rhea 30342; KEGG R00685; MetaNetX MNXR101250

12. anthranilate synthase 2 (ANS2), EC 4.1.3.27
   chorismate + Ammonium => anthranilate + H2O + H+ + Pyruvate  (cytosol)
   Genes: (G208_RS26690 and G208_RS26695) or (WP_000052223.1 or G208_RS42230)
   MetaNetX MNXR81688

13. 5-(2-Formylethyl)-4,6-dihydroxypicolinate: NADP+ Oxidoreductase (FEDHPNTOR)
   5-(beta-Formylethyl)-4,6-dihydroxypicolinate + H2O + NADP+ <=> 5-(beta-Carboxyethyl)-4,6-dihydroxypicolinate + 2 H+ + NADPH  (cytosol)
   Genes: WP_000799940.1 or WP_001289141.1 or G208_RS40350

14. 5-(2-Formylethyl)-4,6-dihydroxypicolinate: NAD+ Oxidoreductase (FEDHPOR)
   5-(beta-Formylethyl)-4,6-dihydroxypicolinate + H2O + NAD+ <=> 5-(beta-Carboxyethyl)-4,6-dihydroxypicolinate + 2 H+ + NADH  (cytosol)
   Genes: G208_RS40350 or WP_001289141.1 or WP_000799940.1

15. Catalase (HMR_4227), EC 1.11.1.6
   2 3-hydroxyanthranilate + 4 O2 => Cinnavalininate + 2 Hydrogen peroxide + 4 H+ + 2 superoxide  (cytosol)
   Genes: WP_000019089.1 or G208_RS28655 or G208_RS43755
   KEGG R02670

16. Picolinic Acid Decarboxylase (PCLAD), EC 4.1.1.45
   cis,cis-2-amino-3-(3-oxoprop-1-enyl)but-2-enedioate + H+ => 2-aminomuconate 6-semialdehyde(1-) + CO2  (cytosol)
   Genes: WP_001265689.1
   Rhea 16560; KEGG R04323; MetaNetX MNXR102410